One subsystem of Path2Models BMID000000140594, a genome-scale metabolic model of Mycobacterium sp. (strain JDM601): 9 reactions and 21 genes.
The model assigns no subsystems; reactions are grouped by the KEGG pathway of their KEGG reaction, so a group may be only a fragment of its pathway. Arrows are two-way because the pipeline did not curate directions.

- H2O + (2E)-5-methylhexa-2,4-dienoyl-CoA <-> 3-hydroxy-5-methylhex-4-enoyl-CoA in the intracellular. 3-hydroxy-5-methylhex-4-enoyl-CoA hydro-lyase (EC 4.2.1.-, 4.2.1.17), encoded by JDM601_0688 or JDM601_0690 or JDM601_0785 or JDM601_0828 or JDM601_0925 or JDM601_1016 or JDM601_1017 or JDM601_1121 or JDM601_1421 or JDM601_2243 or JDM601_2409 or JDM601_2559 or JDM601_2766 or JDM601_3394 or JDM601_3619 or JDM601_3649 or JDM601_3704 or JDM601_4056.
- H(+) + NADH(2-) + 5-methyl-3-oxo-4-hexenoyl-CoA <-> 3-hydroxy-5-methylhex-4-enoyl-CoA + NAD(+) in the intracellular. 3-hydroxy-5-methylhex-4-enoyl-CoA:NAD+ oxidoreductase (EC 1.1.1.35), encoded by JDM601_0785.
- H2O + (R)-(+)-citronellal + NAD(+) <-> H(+) + H(+) + NADH(2-) + citronellate in the intracellular. R08087 (EC 1.2.1.-), encoded by JDM601_2949.
- H2O + (S)-(-)-citronellal + NAD(+) <-> H(+) + H(+) + NADH(2-) + citronellate in the intracellular. R08096 (EC 1.2.1.-), encoded by JDM601_2949.
- (R)-(+)-citronellol + NAD(+) <-> H(+) + NADH(2-) + (R)-(+)-citronellal in the intracellular. alcohol dehydrogenase [NAD(P)+] (EC 1.1.1.-), encoded by JDM601_2949.
- H(+) + (R)-(+)-citronellal + NADPH <-> NADP(+) + (R)-(+)-citronellol in the intracellular. R08084 (EC 1.1.1.183), encoded by JDM601_2949.
- H(+) + NADH(2-) + (S)-(-)-citronellal <-> NAD(+) + (S)-(-)-citronellol in the intracellular. alcohol dehydrogenase [NAD(P)+] (EC 1.1.1.-), encoded by JDM601_2949.
- AH2 + Geranoyl-CoA <-> citronellyll-CoA + an oxidized electron acceptor in the intracellular. R08089 (EC 1.3.99.-), encoded by JDM601_3764.
- 4 H(+) + acetate + 7-methyl-3-oxooct-6-enoyl-CoA OK <-> 4 H(+) + 3-hydroxy-3-(4-methylpent-3-en-1-yl)glutaryl-CoA(5-) in the intracellular. 3-hydroxy-3-(4-methylpent-3-en-1-yl)glutaryl-CoA acetate-lyase (7-methyl-3-oxooct-6-enoyl-CoA-forming) (EC 4.1.3.26, 4.1.3.4), encoded by JDM601_2854.

Subsystem: Geraniol degradation